One subsystem of AGORA2 Cutibacterium acnes HL059PA2, a genome-scale metabolic model of Cutibacterium acnes HL059PA2, version 2.01: 19 reactions and 50 genes.

1. ATP:D-allose 6-phosphotransferase
   D-Allose + ATP <=> ADP + D-Allose 6-phosphate + H+  (cytosol)
   Genes: WP_002520522.1

2. D-Fructose 2-phosphate phosphatase
   beta-D-Fructose 2-phosphate + H2O <=> D-Fructose + H+ + phosphate  (cytosol)
   Genes: WP_032500099.1

3. Hexokinase (D-Fructose:ATP), EC 2.7.1.1, 2.7.1.4
   ATP + D-Fructose => ADP + D-Fructose 6-phosphate + H+  (cytosol)
   KEGG R00867; MetaNetX MNXR100614

4. ADP:D-fructose-6-phosphate 1-phosphotransferase
   ADP + D-Fructose 6-phosphate <=> AMP + D-Fructose 1,6-bisphosphate + H+  (cytosol)
   Genes: WP_002515739.1 or WP_002524936.1 or HMPREF9590_RS02380 or HMPREF9590_RS07045

5. Mannose-6-Phosphate Isomerase, EC 5.3.1.8
   D-Mannose 6-phosphate <=> D-Fructose 6-phosphate  (cytosol)
   Genes: (HMPREF9590_RS10680 or HMPREF9590_RS07000 or HMPREF9590_RS09050) or (WP_002515893.1 or WP_002525504.1)
   KEGG R01819; MetaNetX MNXR101382

6. Ketohexokinase, EC 2.7.1.3
   ATP + D-Fructose => ADP + D-Fructose 1-phosphate + H+  (cytosol)
   Genes: HMPREF9590_RS00365
   Rhea 18148; KEGG R00866; MetaNetX MNXR100936

7. D-Fructose 1-Phosphate D-Glyceraldehyde-3-Phosphate-Lyase, EC 4.1.2.13
   D-Fructose 1-phosphate <=> Dihydroxyacetone phosphate + D-Glyceraldehyde  (cytosol)
   Genes: HMPREF9590_RS10940
   Rhea 30854; KEGG R02568; MetaNetX MNXR99460

8. Triokinase, EC 2.7.1.28
   ATP + D-Glyceraldehyde => ADP + Glyceraldehyde 3-phosphate + H+  (cytosol)
   Genes: HMPREF9590_RS03770 or HMPREF9590_RS07810 or HMPREF9590_RS12025 or HMPREF9590_RS04070 or HMPREF9590_RS02980 or HMPREF9590_RS04110 or HMPREF9590_RS02940 or HMPREF9590_RS12575 or HMPREF9590_RS06695 or HMPREF9590_RS08125 or HMPREF9590_RS01780 or HMPREF9590_RS02265 or HMPREF9590_RS07165 or HMPREF9590_RS09760 or HMPREF9590_RS12375 or HMPREF9590_RS04060 or HMPREF9590_RS00990 or HMPREF9590_RS01955 or WP_073842130.1 or HMPREF9590_RS11910
   KEGG R01059; MetaNetX MNXR104940

9. xylose isomerase, EC 5.3.1.5
   D-glucose <=> D-Fructose  (cytosol)
   Genes: WP_002524466.1 or HMPREF9590_RS10425
   MetaNetX MNXR93649

10. ATP:erythritol 4-phosphotransferase
   ATP + Erythritol <=> ADP + D-Erythritol 4-phosphate  (cytosol)
   Genes: WP_002524547.1 or HMPREF9590_RS06720

11. Fructose-2, 6-Bisphosphate 2-Phosphatase, EC 3.1.3.46
   beta-D-fructofuranose 2,6-bisphosphate(4-) + H2O => D-Fructose 6-phosphate + phosphate  (cytosol)
   Genes: HMPREF9590_RS10610 or HMPREF9590_RS10605
   KEGG R02731; MetaNetX MNXR99466

12. L-fucose isomerase, EC 5.3.1.25
   L-fucose <=> L-fuculose  (cytosol)
   Genes: HMPREF9590_RS05230 or HMPREF9590_RS05225
   MetaNetX MNXR2192

13. Fucokinase, EC 2.7.1.52
   ATP + L-fucose => ADP + L-Fucose 1-phosphate + H+  (cytosol)
   Genes: HMPREF9590_RS07685 or WP_002550552.1
   MetaNetX MNXR99595

14. mannose-1-phosphate guanylyltransferase, EC 2.7.7.13
   GTP + H+ + D-Mannose 1-phosphate => GDP-alpha-D-mannose(2-) + Diphosphate  (cytosol)
   Genes: (WP_002524863.1 or HMPREF9590_RS00830) or (HMPREF9590_RS00830 or WP_002524863.1)
   Rhea 15232; KEGG R00885; MetaNetX MNXR101375

15. mannitol:NAD+ 1-oxidoreductase
   D-Mannitol + NAD+ <=> H+ + D-Mannose + NADH  (cytosol)
   Genes: WP_002525553.1

16. Hexokinase (D-Mannose:ATP), EC 2.7.1.1, 2.7.1.7
   ATP + D-Mannose => ADP + H+ + D-Mannose 6-phosphate  (cytosol)
   Rhea 11031; KEGG R01326; MetaNetX MNXR95795

17. Phosphomannomutase, EC 5.4.2.8
   D-Mannose 1-phosphate <=> D-Mannose 6-phosphate  (cytosol)
   Genes: WP_002516528.1
   Rhea 11143; KEGG R01818; MetaNetX MNXR101729

18. D-Sorbitol Dehydrogenase (D-Fructose Producing), EC 1.1.1.14, 1.1.1.15
   NAD+ + D-glucitol => D-Fructose + H+ + NADH  (cytosol)
   Genes: HMPREF9590_RS03835
   KEGG R00875; MetaNetX MNXR104283

19. salicylaldehyde:NAD+ oxidoreductase
   H2O + NAD+ + Salicylaldehyde <=> 2 H+ + NADH + Salicylic acid, o-Hydroxybenzoic acid  (cytosol)
   Genes: WP_002517116.1 or HMPREF9590_RS08465

Subsystem: Fructose and mannose metabolism